Pathway: Microbial metabolism in diverse environments - Corynebacterium atrinae (part 2 of 2)
KEGG pathway catr01120
Organism: Corynebacterium atrinae (Prokaryotes > Bacteria > Actinomycetota > Corynebacterium)
Genes are placed on KEGG's reference pathway by orthology. The organism may not use every step.

Further reactions:
  Succinate semialdehyde <=> Succinate. Succinate semialdehyde + NAD+ + H2O <=> Succinate + NADH + H+ (R00713, EC 1.2.1.16). Catalysed by succinate-semialdehyde dehydrogenase / glutarate-semialdehyde dehydrogenase: gabD1, gabD2, gabD3, davD.
  Succinate semialdehyde <=> Succinate. Succinate semialdehyde + NADP+ + H2O <=> Succinate + NADPH + H+ (R00714, EC 1.2.1.16, 1.2.1.79). Catalysed by succinate-semialdehyde dehydrogenase / glutarate-semialdehyde dehydrogenase: gabD1, gabD2, gabD3, davD.
  (S)-3-Hydroxybutanoyl-CoA <=> Acetoacetyl-CoA. (S)-3-Hydroxybutanoyl-CoA + NADP+ <=> Acetoacetyl-CoA + NADPH + H+ (R01976, EC 1.1.1.157). Catalysed by 3-hydroxybutyryl-CoA dehydrogenase: mmgB.
  4-Methylcatechol <=> 3-Methyl-cis,cis-hexadienedioate. 4-Methylcatechol + Oxygen <=> 3-Methyl-cis,cis-hexadienedioate (R05299, EC 1.13.11.1). Catalysed by catechol 1,2-dioxygenase: clcA2.
  3-Methyl-cis,cis-hexadienedioate <=> 3-Methylmuconolactone (R09229, EC 5.5.1.1). Catalysed by muconate cycloisomerase: catB2.
  Oxaloacetate <=> Phosphoenolpyruvate. GTP + Oxaloacetate <=> GDP + Phosphoenolpyruvate + CO2 (R00431, EC 4.1.1.32). Catalysed by phosphoenolpyruvate carboxykinase (GTP): pckG (CATRI_12360).
  Oxaloacetate <=> Phosphoenolpyruvate. ITP + Oxaloacetate <=> IDP + Phosphoenolpyruvate + CO2 (R00726, EC 4.1.1.32). Catalysed by phosphoenolpyruvate carboxykinase (GTP): pckG.
  L-Glutamate <=> L-Glutamine. 2 L-Glutamate + NADP+ <=> L-Glutamine + 2-Oxoglutarate + NADPH + H+ (R00114, EC 1.4.1.13). Catalysed by glutamate synthase (NADPH) large chain: gltB1; glutamate synthase (NADPH) small chain: gltB2.
  L-Glutamate <=> 2-Oxoglutarate. L-Glutamate + NAD+ + H2O <=> 2-Oxoglutarate + Ammonia + NADH + H+ (R00243, EC 1.4.1.3). Catalysed by glutamate dehydrogenase (NAD(P)+): gdhA1.
  2-Oxoglutarate <=> Succinyl-CoA. 2-Oxoglutarate + CoA + NAD+ <=> Succinyl-CoA + CO2 + NADH + H+ (R08549, EC 1.2.1.105). Catalysed by dihydrolipoyl dehydrogenase: lpd; multifunctional 2-oxoglutarate metabolism enzyme: odhA (CATRI_04865).
  4-Aminobutanoate <=> Succinate semialdehyde. 4-Aminobutanoate + 2-Oxoglutarate <=> Succinate semialdehyde + L-Glutamate (R01648, EC 2.6.1.19). Catalysed by 4-aminobutyrate aminotransferase / (S)-3-amino-2-methylpropionate transaminase / 5-aminovalerate transaminase: puuE.
  L-Glutamate <=> L-Glutamyl-tRNA(Glu). tRNA(Glu) + L-Glutamate + ATP <=> L-Glutamyl-tRNA(Glu) + Diphosphate + AMP (R05578, EC 6.1.1.17). Catalysed by glutamyl-tRNA synthetase: gltX1 (CATRI_00960), gltX2 (CATRI_05680).
  L-Glutamyl-tRNA(Glu) <=> (S)-4-Amino-5-oxopentanoate. L-Glutamyl-tRNA(Glu) + NADPH + H+ <=> (S)-4-Amino-5-oxopentanoate + tRNA(Glu) + NADP+ (R04109, EC 1.2.1.70). Catalysed by glutamyl-tRNA reductase: hemA (CATRI_01610).
  (S)-4-Amino-5-oxopentanoate <=> 5-Aminolevulinate. 5-Aminolevulinate <=> (S)-4-Amino-5-oxopentanoate (R02272, EC 5.4.3.8). Catalysed by glutamate-1-semialdehyde 2,1-aminomutase: hemL2 (CATRI_01665).
  5-Aminolevulinate <=> Porphobilinogen. 2 5-Aminolevulinate <=> Porphobilinogen + 2 H2O (R00036, EC 4.2.1.24). Catalysed by porphobilinogen synthase: hemB (CATRI_01630).
  Porphobilinogen <=> Hydroxymethylbilane. 4 Porphobilinogen + H2O <=> Hydroxymethylbilane + 4 Ammonia (R00084, EC 2.5.1.61). Catalysed by hydroxymethylbilane synthase: hemC (CATRI_01615).
  Hydroxymethylbilane <=> Uroporphyrinogen III. Hydroxymethylbilane <=> Uroporphyrinogen III + H2O (R03165, EC 4.2.1.75). Catalysed by uroporphyrinogen III methyltransferase / synthase: cysG (CATRI_01625).
  Uroporphyrinogen III <=> Precorrin 2. 2 S-Adenosyl-L-methionine + Uroporphyrinogen III <=> 2 S-Adenosyl-L-homocysteine + Precorrin 2 (R03194, EC 2.1.1.107). Catalysed by uroporphyrin-III C-methyltransferase: sumT (CATRI_08025); uroporphyrinogen III methyltransferase / synthase: cysG.
  Isocitrate <=> Glyoxylate. Isocitrate <=> Succinate + Glyoxylate (R00479, EC 4.1.3.1). Catalysed by isocitrate/methylisocitrate lyase: aceA.
  3-Phospho-D-glycerate <=> 3-Phosphonooxypyruvate. 3-Phospho-D-glycerate + NAD+ <=> 3-Phosphonooxypyruvate + NADH + H+ (R01513, EC 1.1.1.95). Catalysed by D-3-phosphoglycerate dehydrogenase / 2-oxoglutarate reductase: serA (CATRI_05610).
  D-Fructose 6-phosphate <=> D-Fructose 1,6-bisphosphate. Diphosphate + D-Fructose 6-phosphate <=> Orthophosphate + D-Fructose 1,6-bisphosphate (R00764, EC 2.7.1.90). Catalysed by ATP-dependent phosphofructokinase / diphosphate-dependent phosphofructokinase: pfkA.
  D-Ribose 5-phosphate <=> 5-Phospho-alpha-D-ribose 1-diphosphate. ATP + D-Ribose 5-phosphate <=> AMP + 5-Phospho-alpha-D-ribose 1-diphosphate (R01049, EC 2.7.6.1). Catalysed by ribose-phosphate pyrophosphokinase: prs (CATRI_03980).
  L-Serine <=> O-Acetyl-L-serine. L-Serine + Acetyl-CoA <=> O-Acetyl-L-serine + CoA (R00586, EC 2.3.1.30). Catalysed by serine O-acetyltransferase: cysE (CATRI_10960).
  Hydrogen sulfide + O-Acetyl-L-serine <=> Acetate + L-Cysteine. O-Acetyl-L-serine + Hydrogen sulfide <=> L-Cysteine + Acetate (R00897, EC 2.5.1.47). Catalysed by cysteine synthase: cysK1 (CATRI_10955).
  L-Serine <=> 5,10-Methylenetetrahydromethanopterin. L-Serine + 5,6,7,8-Tetrahydromethanopterin <=> 5,10-Methylenetetrahydromethanopterin + Glycine + H2O (R09099, EC 2.1.2.1). Catalysed by glycine hydroxymethyltransferase: glyA1.
  2-Phospho-D-glycerate <=> 3-Phospho-D-glycerate (R01518, EC 5.4.2.11). Catalysed by 2,3-bisphosphoglycerate-dependent phosphoglycerate mutase: gpmA (CATRI_01530).
  alpha-D-Glucose 6-phosphate <=> beta-D-Fructose 6-phosphate (R02740, EC 5.3.1.9). Catalysed by glucose-6-phosphate isomerase: pgi.
  Toluate <=> cis-1,2-Dihydroxy-4-methylcyclohexa-3,5-diene-1-carboxylate. Toluate + Oxygen + NADPH + H+ <=> cis-1,2-Dihydroxy-4-methylcyclohexa-3,5-diene-1-carboxylate + NADP+ (R05291, EC 1.14.12.-). Catalysed by benzoate/toluate 1,2-dioxygenase subunit alpha: cbdA; benzoate/toluate 1,2-dioxygenase subunit beta: cbdB; benzoate/toluate 1,2-dioxygenase reductase component: benC.
  cis-1,2-Dihydroxy-4-methylcyclohexa-3,5-diene-1-carboxylate <=> 4-Methylcatechol. cis-1,2-Dihydroxy-4-methylcyclohexa-3,5-diene-1-carboxylate + NADP+ <=> 4-Methylcatechol + CO2 + NADPH + H+ (R05293, EC 1.3.1.67). Catalysed by dihydroxycyclohexadiene carboxylate dehydrogenase: ycdF.
  3-Fumarylpyruvate <=> Fumarate + Pyruvate. 3-Fumarylpyruvate + H2O <=> Fumarate + Pyruvate (R01085, EC 3.7.1.5). Catalysed by acylpyruvate hydrolase: CATRI_03955.
  Phenol <=> Catechol. Phenol + Oxygen + NADPH + H+ <=> Catechol + NADP+ + H2O (R00815, EC 1.14.13.7). Catalysed by phenol 2-monooxygenase (NADPH): pcpB (CATRI_00865).
  Formate <=> CO2. Formate + NAD+ <=> H+ + CO2 + NADH (R00519, EC 1.17.1.9). Catalysed by formate dehydrogenase major subunit: fdhA1 (CATRI_04440), fdhA2 (CATRI_04445); formate dehydrogenase iron-sulfur subunit: fdnH (CATRI_04450).
  Benzoate <=> (1R,6S)-1,6-Dihydroxycyclohexa-2,4-diene-1-carboxylate. Benzoate + NADPH + H+ + Oxygen <=> (1R,6S)-1,6-Dihydroxycyclohexa-2,4-diene-1-carboxylate + NADP+ (R05622, EC 1.14.12.10). Catalysed by benzoate/toluate 1,2-dioxygenase subunit alpha: cbdA; benzoate/toluate 1,2-dioxygenase subunit beta: cbdB; benzoate/toluate 1,2-dioxygenase reductase component: benC.
  Methylitaconate <=> 2,3-Dimethylmaleate (R03070, EC 5.3.3.6). Catalysed by methylitaconate Delta-isomerase: mii (CATRI_05490).
  3-Cresol <=> 2,3-Dihydroxytoluene. 3-Cresol + Oxygen + NADPH + H+ <=> 2,3-Dihydroxytoluene + NADP+ + H2O (R03566, EC 1.14.13.7). Catalysed by phenol 2-monooxygenase (NADPH): pcpB.
  L-Aspartate 4-semialdehyde <=> (2S,4S)-4-Hydroxy-2,3,4,5-tetrahydrodipicolinate. L-Aspartate 4-semialdehyde + Pyruvate <=> (2S,4S)-4-Hydroxy-2,3,4,5-tetrahydrodipicolinate + H2O (R10147, EC 4.3.3.7). Catalysed by 4-hydroxy-tetrahydrodipicolinate synthase: dapA (CATRI_07845), yagE (CATRI_11350).
  2-Oxohept-3-enedioate <=> 2,4-Dihydroxyhept-2-enedioate. 2-Oxohept-3-enedioate + H2O <=> 2,4-Dihydroxyhept-2-enedioate (R04132, EC 4.2.1.-). Catalysed by 2-oxo-hept-3-ene-1,7-dioate hydratase: mhpD (CATRI_00895).
  Ammonia <=> L-Glutamine. ATP + L-Glutamate + Ammonia <=> ADP + Orthophosphate + L-Glutamine (R00253, EC 6.3.1.2). Catalysed by glutamine synthetase: glnA1 (CATRI_08960), glnA2 (CATRI_09055).
  Acrylic acid <=> Acrylamide. Acrylic acid + Ammonia <=> Acrylamide + H2O (R05551, EC 3.5.1.4). Catalysed by amidase: nylA (CATRI_12545).
  3'-Phosphoadenylyl sulfate <=> Adenylyl sulfate. 3'-Phosphoadenylyl sulfate + H2O <=> Adenylyl sulfate + Orthophosphate (R00508, EC 3.1.3.7). Catalysed by 3'(2'), 5'-bisphosphate nucleotidase: cysQ (CATRI_03455); bifunctional oligoribonuclease and PAP phosphatase NrnA: nrnA (CATRI_07920).
  O-Succinyl-L-homoserine + Hydrogen sulfide <=> L-Homocysteine + Succinate (R01288, EC 2.5.1.48). Catalysed by cystathionine gamma-synthase: metB (CATRI_09960).
  3-Oxoadipate <=> 2-Maleylacetate. 3-Oxoadipate + NAD+ <=> 2-Maleylacetate + NADH + H+ (R02988, EC 1.3.1.32). Catalysed by maleylacetate reductase: tfdF (CATRI_02320).
  3-Oxoadipate <=> 2-Maleylacetate. 3-Oxoadipate + NADP+ <=> 2-Maleylacetate + NADPH + H+ (R02989, EC 1.3.1.32). Catalysed by maleylacetate reductase: tfdF.
  Thiosulfate <=> Sulfite. Thiosulfate + Cyanide ion <=> Sulfite + Thiocyanate (R01931, EC 2.8.1.1). Catalysed by thiosulfate/3-mercaptopyruvate sulfurtransferase: sseA1 (CATRI_02710), sseA2 (CATRI_06135), sseA3 (CATRI_11940); thiosulfate sulfurtransferase: pspE (CATRI_11980).
  D-Glucose 1-phosphate <=> UDP-glucose. UTP + D-Glucose 1-phosphate <=> Diphosphate + UDP-glucose (R00289, EC 2.7.7.9). Catalysed by UTP--glucose-1-phosphate uridylyltransferase: gtaB (CATRI_03645).
  UDP-glucose <=> UDP-glucuronate. UDP-glucose + H2O + 2 NAD+ <=> UDP-glucuronate + 2 NADH + 2 H+ (R00286, EC 1.1.1.22). Catalysed by UDPglucose 6-dehydrogenase: tuaD (CATRI_12255).
  O-Phospho-L-serine <=> L-Serine. O-Phospho-L-serine + H2O <=> L-Serine + Orthophosphate (R00582, EC 3.1.3.3). Catalysed by phosphoserine phosphatase: serB3 (CATRI_10720).
  Ethanol <=> Acetaldehyde. Ethanol + NAD+ <=> Acetaldehyde + NADH + H+ (R00754, EC 1.1.1.1). Catalysed by alcohol dehydrogenase, propanol-preferring: adh (CATRI_11960).
  D-Fructose 1-phosphate <=> Glycerone phosphate. D-Fructose 1-phosphate <=> Glycerone phosphate + D-Glyceraldehyde (R02568, EC 4.1.2.13). Catalysed by fructose-bisphosphate aldolase, class II: fba.
  beta-D-Glucose <=> beta-D-Glucose 6-phosphate. ATP + beta-D-Glucose <=> ADP + beta-D-Glucose 6-phosphate (R01600, EC 2.7.1.2). Catalysed by glucokinase: glkA1 (CATRI_08815), glkA2 (CATRI_11355).
  beta-D-Glucose <=> beta-D-Glucose 6-phosphate. Polyphosphate + beta-D-Glucose <=> Polyphosphate + beta-D-Glucose 6-phosphate (R02187, EC 2.7.1.63). Catalysed by polyphosphate glucokinase: ppgK (CATRI_07535).
  alpha-D-Glucose <=> alpha-D-Glucose 6-phosphate. ATP + alpha-D-Glucose <=> ADP + alpha-D-Glucose 6-phosphate (R01786, EC 2.7.1.2). Catalysed by glucokinase: glkA1, glkA2.
  alpha-D-Glucose <=> alpha-D-Glucose 6-phosphate. Polyphosphate + alpha-D-Glucose <=> Polyphosphate + alpha-D-Glucose 6-phosphate (R02189, EC 2.7.1.63). Catalysed by polyphosphate glucokinase: ppgK.
  D-Glucose 1-phosphate <=> alpha-D-Glucose 6-phosphate (R00959, EC 5.4.2.2). Catalysed by phosphoglucomutase: pgm (CATRI_10895).
  Benzoyl phosphate <=> Benzoate. Benzoyl phosphate + H2O <=> Benzoate + Orthophosphate (R01421, EC 3.6.1.7). Catalysed by acylphosphatase: acyP (CATRI_08350).
  L-Homoserine <=> O-Phospho-L-homoserine. ATP + L-Homoserine <=> ADP + O-Phospho-L-homoserine (R01771, EC 2.7.1.39). Catalysed by homoserine kinase: thrB (CATRI_05135).
  O-Phospho-L-homoserine <=> L-Threonine. O-Phospho-L-homoserine + H2O <=> L-Threonine + Orthophosphate (R01466, EC 4.2.3.1). Catalysed by threonine synthase: thrC (CATRI_09030).
  L-Homoserine <=> L-Aspartate 4-semialdehyde. L-Homoserine + NAD+ <=> L-Aspartate 4-semialdehyde + NADH + H+ (R01773, EC 1.1.1.3). Catalysed by homoserine dehydrogenase: hom (CATRI_05130).
  L-Homoserine <=> L-Aspartate 4-semialdehyde. L-Homoserine + NADP+ <=> L-Aspartate 4-semialdehyde + NADPH + H+ (R01775, EC 1.1.1.3). Catalysed by homoserine dehydrogenase: hom.
  L-Homoserine <=> O-Succinyl-L-homoserine. Succinyl-CoA + L-Homoserine <=> CoA + O-Succinyl-L-homoserine (R01777, EC 2.3.1.46). Catalysed by homoserine O-acetyltransferase/O-succinyltransferase: metX (CATRI_02545).
  (S)-Lactate <=> Pyruvate. (S)-Lactate + NAD+ <=> Pyruvate + NADH + H+ (R00703, EC 1.1.1.27). Catalysed by L-lactate dehydrogenase: ldhA (CATRI_12585).
  4-Hydroxyphenylacetate <=> 3,4-Dihydroxyphenylacetate. 4-Hydroxyphenylacetate + Oxygen + NADH + H+ <=> 3,4-Dihydroxyphenylacetate + NAD+ + H2O (R02698, EC 1.14.14.9). Catalysed by 4-hydroxyphenylacetate 3-monooxygenase: nphA2 (CATRI_09575).
  N-Succinyl-LL-2,6-diaminoheptanedioate <=> LL-2,6-Diaminoheptanedioate. N-Succinyl-LL-2,6-diaminoheptanedioate + H2O <=> Succinate + LL-2,6-Diaminoheptanedioate (R02734, EC 3.5.1.18). Catalysed by succinyl-diaminopimelate desuccinylase: dapE1 (CATRI_04770).
  LL-2,6-Diaminoheptanedioate <=> meso-2,6-Diaminoheptanedioate (R02735, EC 5.1.1.7). Catalysed by diaminopimelate epimerase: dapF (CATRI_07715).
  meso-2,6-Diaminoheptanedioate <=> L-Lysine. meso-2,6-Diaminoheptanedioate <=> L-Lysine + CO2 (R00451, EC 4.1.1.20). Catalysed by diaminopimelate decarboxylase: lysA (CATRI_05095).
  D-Fructose <=> D-Fructose 1-phosphate. Protein N(pi)-phospho-L-histidine + D-Fructose <=> Protein histidine + D-Fructose 1-phosphate (R03232, EC 2.7.1.202). Catalysed by fructose PTS system EIIBC or EIIC component: fruA (CATRI_07665).
  2-Carboxy-2,5-dihydro-5-oxofuran-2-acetate <=> 2-Oxo-2,3-dihydrofuran-5-acetate. 2-Carboxy-2,5-dihydro-5-oxofuran-2-acetate <=> 2-Oxo-2,3-dihydrofuran-5-acetate + CO2 (R03470, EC 4.1.1.44). Catalysed by 4-carboxymuconolactone decarboxylase: CATRI_01515.
  D-Allose 6-phosphate <=> D-Allulose 6-phosphate (R09030, EC 5.3.1.6). Catalysed by ribose 5-phosphate isomerase B: rpiB.
  2-Chloromaleylacetate <=> 2-Maleylacetate. 2-Chloromaleylacetate + NADH <=> 2-Maleylacetate + NAD+ + Cl- (R05355, EC 1.3.1.32). Catalysed by maleylacetate reductase: tfdF.
  O-Phospho-L-serine <=> 3-Phosphonooxypyruvate. O-Phospho-L-serine + 2-Oxoglutarate <=> 3-Phosphonooxypyruvate + L-Glutamate (R04173, EC 2.6.1.52). Catalysed by phosphoserine aminotransferase: serC (CATRI_03380).
  2,3,4,5-Tetrahydrodipicolinate <=> (2S,4S)-4-Hydroxy-2,3,4,5-tetrahydrodipicolinate. 2,3,4,5-Tetrahydrodipicolinate + NAD+ + H2O <=> (2S,4S)-4-Hydroxy-2,3,4,5-tetrahydrodipicolinate + NADH + H+ (R04198, EC 1.17.1.8). Catalysed by 4-hydroxy-tetrahydrodipicolinate reductase: dapB (CATRI_07855).
  2,3,4,5-Tetrahydrodipicolinate <=> (2S,4S)-4-Hydroxy-2,3,4,5-tetrahydrodipicolinate. 2,3,4,5-Tetrahydrodipicolinate + NADP+ + H2O <=> (2S,4S)-4-Hydroxy-2,3,4,5-tetrahydrodipicolinate + NADPH + H+ (R04199, EC 1.17.1.8). Catalysed by 4-hydroxy-tetrahydrodipicolinate reductase: dapB.
  3-Chloro-cis,cis-muconate <=> Protoanemonin. 3-Chloro-cis,cis-muconate <=> Protoanemonin + Hydrochloric acid + CO2 (R05390, EC 5.5.1.1). Catalysed by muconate cycloisomerase: catB2.
  2-Bromomaleylacetate <=> 2-Maleylacetate. 2-Bromomaleylacetate + NADH + H+ <=> 2-Maleylacetate + NAD+ + Bromide (R07781, EC 1.3.1.32). Catalysed by maleylacetate reductase: tfdF.
  2,3,4,5-Tetrahydrodipicolinate <=> N-Succinyl-2-L-amino-6-oxoheptanedioate. Succinyl-CoA + 2,3,4,5-Tetrahydrodipicolinate + H2O <=> CoA + N-Succinyl-2-L-amino-6-oxoheptanedioate (R04365, EC 2.3.1.117). Catalysed by 2,3,4,5-tetrahydropyridine-2,6-dicarboxylate N-succinyltransferase: dapD1 (CATRI_04755), dapD2 (CATRI_04765).
  N-Succinyl-LL-2,6-diaminoheptanedioate <=> N-Succinyl-2-L-amino-6-oxoheptanedioate. N-Succinyl-LL-2,6-diaminoheptanedioate + 2-Oxoglutarate <=> N-Succinyl-2-L-amino-6-oxoheptanedioate + L-Glutamate (R04475, EC 2.6.1.17). Catalysed by acetylornithine/N-succinyldiaminopimelate aminotransferase: argD (CATRI_06000); N-succinyldiaminopimelate aminotransferase: dapC (CATRI_03305).
  Chloroacetic acid <=> Glycolate. Chloroacetic acid + H2O <=> Glycolate + Hydrochloric acid (R05287, EC 3.8.1.3). Catalysed by haloacetate dehalogenase: fac-dex (CATRI_10200).
  4-Methylmuconolactone <=> 3-Methyl-cis,cis-hexadienedioate (R05300, EC 5.5.1.1). Catalysed by muconate cycloisomerase: catB2.
  trans-3-Chloro-2-propene-1-ol <=> trans-3-Chloroallyl aldehyde. trans-3-Chloro-2-propene-1-ol + NAD+ <=> trans-3-Chloroallyl aldehyde + NADH + H+ (R05233, EC 1.1.1.1). Catalysed by alcohol dehydrogenase, propanol-preferring: adh.
  cis-3-Chloro-2-propene-1-ol <=> cis-3-Chloroallyl aldehyde. cis-3-Chloro-2-propene-1-ol + NAD+ <=> cis-3-Chloroallyl aldehyde + NADH + H+ (R05234, EC 1.1.1.1). Catalysed by alcohol dehydrogenase, propanol-preferring: adh.
  4-Chlorocatechol <=> 3-Chloro-cis,cis-muconate. 4-Chlorocatechol + Oxygen <=> 3-Chloro-cis,cis-muconate (R04258, EC 1.13.11.1). Catalysed by catechol 1,2-dioxygenase: clcA2.
  2,5-Dichloro-4-oxohex-2-enedioate <=> 2-Chloro-3-oxoadipate. 2,5-Dichloro-4-oxohex-2-enedioate + 2 NADH + 2 H+ <=> 2-Chloro-3-oxoadipate + Hydrochloric acid + 2 NAD+ (R06848, EC 1.3.1.32). Catalysed by maleylacetate reductase: tfdF.
  1-Hydroxymethylnaphthalene <=> 1-Naphthaldehyde. 1-Hydroxymethylnaphthalene + NAD+ <=> 1-Naphthaldehyde + NADH + H+ (R06917, EC 1.1.1.1). Catalysed by alcohol dehydrogenase, propanol-preferring: adh.
  (2-Naphthyl)methanol <=> 2-Naphthaldehyde. (2-Naphthyl)methanol + NAD+ <=> 2-Naphthaldehyde + NADH + H+ (R06927, EC 1.1.1.1). Catalysed by alcohol dehydrogenase, propanol-preferring: adh.
  2-Phenylacetamide <=> Phenylacetic acid. 2-Phenylacetamide + H2O <=> Phenylacetic acid + Ammonia (R02540, EC 3.5.1.4). Catalysed by amidase: nylA.
  Benzamide <=> Benzoate. Benzamide + H2O <=> Benzoate + Ammonia (R05590, EC 3.5.1.4). Catalysed by amidase: nylA.
  2,4-Diamino-6-nitrotoluene <=> 2,4-Diamino-6-hydroxylaminotoluene (R08034, EC 1.12.99.6). Catalysed by hydrogenase large subunit: hyaB (CATRI_02810); hydrogenase small subunit: hoxK (CATRI_02805).
  2-Fluorobenzoate <=> 2-Fluorocyclohexadiene-cis,cis-1,2-diol-1-carboxylate. 2-Fluorobenzoate + NADH + H+ + Oxygen <=> 2-Fluorocyclohexadiene-cis,cis-1,2-diol-1-carboxylate + NAD+ (R08100, EC 1.14.12.10). Catalysed by benzoate/toluate 1,2-dioxygenase subunit alpha: cbdA; benzoate/toluate 1,2-dioxygenase subunit beta: cbdB; benzoate/toluate 1,2-dioxygenase reductase component: benC.
  2-Fluorobenzoate <=> 6-Fluorocyclohexadiene-cis,cis-1,2-diol-1-carboxylate. 2-Fluorobenzoate + NADH + H+ + Oxygen <=> 6-Fluorocyclohexadiene-cis,cis-1,2-diol-1-carboxylate + NAD+ (R08101, EC 1.14.12.10). Catalysed by benzoate/toluate 1,2-dioxygenase subunit alpha: cbdA; benzoate/toluate 1,2-dioxygenase subunit beta: cbdB; benzoate/toluate 1,2-dioxygenase reductase component: benC.
  3-Fluorocatechol <=> 2-Fluoro-cis,cis-muconate. 3-Fluorocatechol + Oxygen <=> 2-Fluoro-cis,cis-muconate (R08114, EC 1.13.11.1). Catalysed by catechol 1,2-dioxygenase: clcA2.
  4-Fluorocatechol <=> 3-Fluoro-cis,cis-muconate. 4-Fluorocatechol + Oxygen <=> 3-Fluoro-cis,cis-muconate (R08115, EC 1.13.11.1). Catalysed by catechol 1,2-dioxygenase: clcA2.
  3-Fluoro-cis,cis-muconate <=> 4-Fluoromuconolactone (R08116, EC 5.5.1.1). Catalysed by muconate cycloisomerase: catB2.
  3-Fluorobenzoate <=> 3-Fluorocyclohexadiene-cis,cis-1,2-diol-1-carboxylate. 3-Fluorobenzoate + NADH + Oxygen + H+ <=> 3-Fluorocyclohexadiene-cis,cis-1,2-diol-1-carboxylate + NAD+ (R08108, EC 1.14.12.10). Catalysed by benzoate/toluate 1,2-dioxygenase subunit alpha: cbdA; benzoate/toluate 1,2-dioxygenase subunit beta: cbdB; benzoate/toluate 1,2-dioxygenase reductase component: benC.
  3-Fluorocyclohexadiene-cis,cis-1,2-diol-1-carboxylate <=> 3-Fluorocatechol. 3-Fluorocyclohexadiene-cis,cis-1,2-diol-1-carboxylate + NAD+ <=> 3-Fluorocatechol + NADH + CO2 + H+ (R08111, EC 1.3.1.25). Catalysed by dihydroxycyclohexadiene carboxylate dehydrogenase: ycdF.
  3-Fluorobenzoate <=> 5-Fluorocyclohexadiene-cis,cis-1,2-diol-1-carboxylate. 3-Fluorobenzoate + NADH + H+ + Oxygen <=> 5-Fluorocyclohexadiene-cis,cis-1,2-diol-1-carboxylate + NAD+ (R08109, EC 1.14.12.10). Catalysed by benzoate/toluate 1,2-dioxygenase subunit alpha: cbdA; benzoate/toluate 1,2-dioxygenase subunit beta: cbdB; benzoate/toluate 1,2-dioxygenase reductase component: benC.
  5-Fluorocyclohexadiene-cis,cis-1,2-diol-1-carboxylate <=> 4-Fluorocatechol. 5-Fluorocyclohexadiene-cis,cis-1,2-diol-1-carboxylate + NAD+ <=> 4-Fluorocatechol + NADH + CO2 + H+ (R08112, EC 1.3.1.25). Catalysed by dihydroxycyclohexadiene carboxylate dehydrogenase: ycdF.
  4-Fluorobenzoate <=> 4-Fluorocyclohexadiene-cis,cis-1,2-diol-1-carboxylate. 4-Fluorobenzoate + NADH + H+ + Oxygen <=> 4-Fluorocyclohexadiene-cis,cis-1,2-diol-1-carboxylate + NAD+ (R08110, EC 1.14.12.10). Catalysed by benzoate/toluate 1,2-dioxygenase subunit alpha: cbdA; benzoate/toluate 1,2-dioxygenase subunit beta: cbdB; benzoate/toluate 1,2-dioxygenase reductase component: benC.
  4-Fluorocyclohexadiene-cis,cis-1,2-diol-1-carboxylate <=> 4-Fluorocatechol. 4-Fluorocyclohexadiene-cis,cis-1,2-diol-1-carboxylate + NAD+ <=> 4-Fluorocatechol + NADH + CO2 + H+ (R08113, EC 1.3.1.25). Catalysed by dihydroxycyclohexadiene carboxylate dehydrogenase: ycdF.
  Tetrachlorocatechol <=> Tetrachloro-cis,cis-muconate. Tetrachlorocatechol + Oxygen <=> Tetrachloro-cis,cis-muconate (R09134, EC 1.13.11.1). Catalysed by catechol 1,2-dioxygenase: clcA2.
  2,3,5-Trichloromaleylacetate <=> 2,4-Dichloro-3-oxoadipate. 2,3,5-Trichloromaleylacetate + 2 NADH + 2 H+ <=> 2,4-Dichloro-3-oxoadipate + 2 NAD+ + Hydrochloric acid (R09137, EC 1.3.1.32). Catalysed by maleylacetate reductase: tfdF.
  2,3,5-Trichloromaleylacetate <=> 2,4-Dichloro-3-oxoadipate. 2,3,5-Trichloromaleylacetate + 2 NADPH + 2 H+ <=> 2,4-Dichloro-3-oxoadipate + 2 NADP+ + Hydrochloric acid (R09138, EC 1.3.1.32). Catalysed by maleylacetate reductase: tfdF.
  2-Chloro-5-methylmaleylacetate <=> 5-Methylmaleylacetate. 2-Chloro-5-methylmaleylacetate + NADH + H+ <=> 5-Methylmaleylacetate + NAD+ + Hydrochloric acid (R09223, EC 1.3.1.32). Catalysed by maleylacetate reductase: tfdF.
  5-Methylmaleylacetate <=> 2-Methyl-3-oxoadipate. 5-Methylmaleylacetate + NADH + H+ <=> 2-Methyl-3-oxoadipate + NAD+ (R09224, EC 1.3.1.32). Catalysed by maleylacetate reductase: tfdF.
  scyllo-Inositol <=> 2,4,6/3,5-Pentahydroxycyclohexanone. scyllo-Inositol + NADP+ <=> 2,4,6/3,5-Pentahydroxycyclohexanone + NADPH + H+ (R09954, EC 1.1.1.-). Catalysed by scyllo-inositol 2-dehydrogenase (NADP+): afr (CATRI_10170).
  Methanesulfonic acid <=> Sulfite. Methanesulfonic acid + Reduced FMN + Oxygen <=> FMN + Sulfite + H2O + Formaldehyde (R10206, EC 1.14.14.34, 1.14.14.5). Catalysed by FMN reductase: CATRI_07155.
  2-Aminoethylphosphonate <=> Phosphonoacetaldehyde. 2-Aminoethylphosphonate + Oxygen + H2O <=> Phosphonoacetaldehyde + Ammonia + Hydrogen peroxide (R13389, EC 1.5.3.27). Catalysed by 2-(methylaminoethyl)phosphonate oxidase: CATRI_09810.

Modules complete in this genome:
  Pentose phosphate pathway (Pentose phosphate cycle) (M00004)
  Pentose phosphate pathway, oxidative phase, glucose-6P => ribulose-5P (M00006)
  Pentose phosphate pathway, non-oxidative phase, fructose-6P => ribose-5P (M00007)
  Benzoate degradation, benzoate => catechol / methylbenzoate => methylcatechol (M00551)
  Catechol ortho-cleavage, catechol => 3-oxoadipate (M00568)
  Phosphate acetyltransferase-acetate kinase pathway, acetyl-CoA => acetate (M00579)
  CAM (Crassulacean acid metabolism), dark (M00168)
  Methylcitrate cycle (M00982)
